BiGG (Jingyi-Cai/OptME): Glycine and Serine Metabolism
Organism: an organism or community that the file does not name
21 reactions.
The model file names no subsystems; reactions are grouped by the subsystem or pathway that their identifiers have in BiGG, VMH, KEGG or MetaCyc, so a group may be only a fragment of its pathway.

1. D-serine dehydrogenase (DSERDHr)
   NADP+ + D-Serine ⇌ 2-Aminomalonate semialdehyde + H+ + NADPH  (cytosol)

2. L-serine dehydrogenase (LSERDHr), EC 1.1.1.276
   NADP+ + L-Serine ⇌ 2-Aminomalonate semialdehyde + H+ + NADPH  (cytosol)

3. Glycerate kinase (GLYCK2), EC 2.7.1.165, 2.7.1.31
   ATP + (R)-Glycerate → D-Glycerate 2-phosphate + ADP + H+  (cytosol)

4. Phosphoglycerate dehydrogenase (PGCD), EC 1.1.1.95
   3-Phospho-D-glycerate + NAD+ → 3-Phosphohydroxypyruvate + H+ + NADH  (cytosol)

5. Phosphoserine transaminase (PSERT), EC 2.6.1.52
   3-Phosphohydroxypyruvate + L-Glutamate → 2-Oxoglutarate + O-Phospho-L-serine  (cytosol)

6. (R)-alpha-hydroxyglutarate dehydrogenase (ARHGDx)
   NAD+ + (R)-2-Hydroxyglutarate ⇌ 2-Oxoglutarate + H+ + NADH  (cytosol)

7. (S)-alpha-hydroxyglutarate dehydrogenase (AHGDx), EC 1.1.1.272, 1.1.1.399, 1.1.1.
   (S)-2-Hydroxyglutarate + NAD+ ⇌ 2-Oxoglutarate + H+ + NADH  (cytosol)

8. Phosphoserine phosphatase (L-serine) (PSP_L), EC 3.1.3.3
   H2O + O-Phospho-L-serine → Phosphate + L-Serine  (cytosol)

9. Glycine hydroxymethyltransferase, reversible (GHMT2r), EC 2.1.2.1
   L-Serine + 5,6,7,8-Tetrahydrofolate ⇌ Glycine + H2O + 5,10-Methylenetetrahydrofolate  (cytosol)

10. Glycine C-acetyltransferase (GLYAT), EC 2.3.1.29, 2.3.1.37
   Acetyl-CoA + Glycine ⇌ L-2-Amino-3-oxobutanoate + CoA  (cytosol)

11. Alanine glyoxylate aminotransferase  irreversible (AGTi), EC 2.6.1.44
   L-Alanine + Glyoxylate ⇌ Glycine + Pyruvate  (cytosol)

12. L-serine deaminase (SERD_L), EC 4.3.1.15, 4.3.1.17, 4.3.1.19
   L-Serine → Ammonium + Pyruvate  (cytosol)

13. L-threonine dehydrogenase (THRD), EC 1.1.1.103
   NAD+ + L-Threonine → L-2-Amino-3-oxobutanoate + H+ + NADH  (cytosol)

14. Homoserine dehydrogenase  NADH   irreversible (HSDxi), EC 1.1.1.3
   L-Aspartate 4-semialdehyde + H+ + NADH ⇌ L-Homoserine + NAD+  (cytosol)

15. S-2-hydroxyglutarate oxidase (SHGO)
   (S)-2-Hydroxyglutarate + O2 → 2-Oxoglutarate + Hydrogen peroxide  (cytosol)

16. N-methyltryptophan oxidase (MTRPOX), EC 1.5.3.2
   N-Methyltryptophan + H2O + O2 → Formaldehyde + Hydrogen peroxide + L-Tryptophan  (cytosol)

17. Phospho-L-serine phosphatase (periplasmic) (PSP_Lpp), EC 3.1.3.3
   H2O + O-Phospho-L-serine → Phosphate + L-Serine  (compartment p)

18. Sarcosine oxidase (SARCOX), EC 1.5.3.1
   H2O + O2 + Sarcosine → Formaldehyde + Glycine + Hydrogen peroxide  (cytosol)

19. D-serine deaminase (SERD_D), EC 4.3.1.18
   D-Serine → Ammonium + Pyruvate  (cytosol)

20. Glycine cleavage system  mitochondrial (GLYCLm), EC 1.4.4.2, 1.8.1.4, 2.1.2.10
   Glycine + NAD+ + 5,6,7,8-Tetrahydrofolate → CO2 + 5,10-Methylenetetrahydrofolate + NADH + Ammonium  (mitochondrion)

21. 4-hydroxy-L-threonine aldolase (4HTHRA)
   4-Hydroxy-L-threonine → Glycolaldehyde + Glycine  (cytosol)